filtered-Reactions.tbl (DriesClose/Validation-PaRMMoSaHN): S-methyl-5-thio-alpha-D-ribose 1-phosphate degradation II
Organism: an organism or community that the file does not name
3 reactions and 4 genes.

1. O-acetyl-L-homoserine:methanethiol 3-amino-3-carboxypropyltransferase (rxn00453_c0), EC 2.5.1.49
   MTTL + O-Acetyl-L-homoserine => H+ + L-Methionine + Acetate  (cytosol)
   Genes: KDHFCO_00490 or KDHFCO_09215

2. O-acetyl-L-homoserine:hydrogen sulfide S-(3-amino-3-carboxypropyl)transferase (rxn00952_c0), EC 2.5.1.49
   O-Acetyl-L-homoserine + H2S => Acetate + Homocysteine  (cytosol)
   Genes: KDHFCO_00490 or KDHFCO_09215

3. O3-acetyl-L-serine:thiosulfate 2-amino-2-carboxyethyltransferase (reducing, L-cysteine-forming) (rxn05733_c0), EC 2.5.1.49
   O-Acetyl-L-serine + H2S2O3 + trdrd => H+ + Acetate + L-Cysteine + Sulfite + trdox  (cytosol)
   Genes: KDHFCO_00490 or KDHFCO_02640 or KDHFCO_09210 or KDHFCO_09215